# Metabolic pathways - Sphingomonas sanxanigenens (part 6 of 9)
KEGG pathway ssan01100
Organism: Sphingomonas sanxanigenens (Prokaryotes > Bacteria > Alphaproteobacteria > Sphingomonas)
The steps and any description are KEGG's general ones. This genome's genes are matched to them by orthology.

Further reactions
- D-Xylulose <=> D-Xylulose 5-phosphate. ATP + D-Xylulose <=> ADP + D-Xylulose 5-phosphate (R01639, EC 2.7.1.17). Catalysed by xylulokinase: NX02_07145.
- trans-Cinnamate <=> cis-3-(3-Carboxyethenyl)-3,5-cyclohexadiene-1,2-diol. trans-Cinnamate + Oxygen + NADH + H+ <=> cis-3-(3-Carboxyethenyl)-3,5-cyclohexadiene-1,2-diol + NAD+ (R06783, EC 1.14.12.19). Catalysed by 3-phenylpropionate/trans-cinnamate dioxygenase ferredoxin reductase component: NX02_11185.
- (GlcA)2 (GlcN)1 (GlcNAc)1 (LIdoA)1 (S)4 <=> (GlcA)2 (GlcN)1 (GlcNAc)1 (LIdoA)1 (S)3. G13034 + H2O <=> G13035 + Sulfate (R07812, EC 3.1.6.13). Catalysed by iduronate 2-sulfatase: NX02_06250.
- (GlcA)2 (GlcN)1 (GlcNAc)1 (S)3 <=> (GlcA)2 (GlcN)1 (GlcNAc)1 (S)2. G13036 + H2O <=> G13037 + Sulfate (R07814, EC 3.10.1.1). Catalysed by N-sulfoglucosamine sulfohydrolase: NX02_06240, NX02_06935.
- 2-(1,2-Epoxy-1,2-dihydrophenyl)acetyl-CoA <=> 2-Oxepin-2(3H)-ylideneacetyl-CoA (R09837, EC 5.3.3.18). Catalysed by 2-(1,2-epoxy-1,2-dihydrophenyl)acetyl-CoA isomerase: NX02_10700.
- 3-Oxo-5,6-dehydrosuberyl-CoA <=> 5-Carboxy-2-pentenoyl-CoA. 3-Oxo-5,6-dehydrosuberyl-CoA + CoA <=> 5-Carboxy-2-pentenoyl-CoA + Acetyl-CoA (R09839, EC 2.3.1.223). Catalysed by 2-(1,2-epoxy-1,2-dihydrophenyl)acetyl-CoA isomerase: NX02_10700.
- 5-Carboxy-2-pentenoyl-CoA <=> (3S)-3-Hydroxyadipyl-CoA. 5-Carboxy-2-pentenoyl-CoA + H2O <=> (3S)-3-Hydroxyadipyl-CoA (R06942, EC 4.2.1.17). Catalysed by enoyl-CoA hydratase: NX02_06410, NX02_08160.
- (3S)-3-Hydroxyadipyl-CoA <=> 3-Oxoadipyl-CoA. (3S)-3-Hydroxyadipyl-CoA + NAD+ <=> 3-Oxoadipyl-CoA + NADH + H+ (R06941, EC 1.1.1.157). Catalysed by 3-hydroxybutyryl-CoA dehydrogenase: NX02_02550, NX02_07840, NX02_09670.
- 3-Oxoadipyl-CoA <=> Succinyl-CoA. Succinyl-CoA + Acetyl-CoA <=> CoA + 3-Oxoadipyl-CoA (R00829, EC 2.3.1.16). Catalysed by acetyl-CoA acyltransferase: NX02_06335, NX02_14780, NX02_14815, NX02_02395, NX02_11930, NX02_20695.
- 3,4-Dihydroxy-L-phenylalanine <=> 4,5-seco-Dopa. 3,4-Dihydroxy-L-phenylalanine + Oxygen <=> 4,5-seco-Dopa (R08836, EC 1.13.11.-). Catalysed by 4,5-DOPA dioxygenase extradiol: NX02_08430.
- Coproporphyrin III <=> Fe-coproporphyrin III. Fe-coproporphyrin III + 2 H+ <=> Coproporphyrin III + Fe2+ (R11329, EC 4.99.1.9). Catalysed by protoporphyrin/coproporphyrin ferrochelatase: NX02_26295.
- L-Galactose <=> L-Galactono-1,4-lactone. L-Galactose + NAD+ <=> L-Galactono-1,4-lactone + NADH + H+ (R07675, EC 1.1.1.122). Catalysed by D-threo-aldose 1-dehydrogenase: NX02_08650, NX02_17655.
- Oxaloacetate <=> L-Aspartate. L-Aspartate + 2-Oxoglutarate <=> Oxaloacetate + L-Glutamate (R00355, EC 2.6.1.1). Catalysed by aspartate aminotransferase: NX02_04880, NX02_28505.
- Glycine <=> 5-Aminolevulinate. Succinyl-CoA + Glycine <=> 5-Aminolevulinate + CoA + CO2 (R00830, EC 2.3.1.37). Catalysed by 5-aminolevulinate synthase: NX02_18405, NX02_29700.
- N-Acetyl-L-citrulline <=> L-Citrulline. N-Acetyl-L-citrulline + H2O <=> Acetate + L-Citrulline (R09107, EC 3.5.1.16). Catalysed by acetylornithine deacetylase: NX02_08625.
- Anthraniloyl-CoA <=> 2-Methylquinolin-4-ol. Anthraniloyl-CoA + 2 Malonyl-CoA <=> 2-Methylquinolin-4-ol + 3 CO2 + 3 CoA (R12049, EC 2.3.1.-). Catalysed by acyl carrier protein: NX02_02435, NX02_11595, NX02_17775, NX02_28115.
- Indoleglycerol phosphate <=> Indole. Indoleglycerol phosphate <=> Indole + D-Glyceraldehyde 3-phosphate (R02340, EC 4.2.1.20). Catalysed by tryptophan synthase alpha chain: trpA; tryptophan synthase beta chain: NX02_11660.
- Acetate <=> Acetyl-CoA. ATP + Acetate + CoA <=> AMP + Diphosphate + Acetyl-CoA (R00235, EC 6.2.1.1). Catalysed by acetyl-CoA synthetase: NX02_10680.
- 5,10-Methylenetetrahydrofolate <=> 5-Methyltetrahydrofolate. 5-Methyltetrahydrofolate + NAD+ <=> 5,10-Methylenetetrahydrofolate + NADH + H+ (R07168, EC 1.5.1.54). Catalysed by methylenetetrahydrofolate reductase (NADH): metF (NX02_28275).
- Thiamin monophosphate <=> Thiamine. Thiamin monophosphate + H2O <=> Thiamine + Orthophosphate (R02135, EC 3.1.3.1, 3.1.3.100). Catalysed by alkaline phosphatase: NX02_27290; ribosome biogenesis GTPase / thiamine phosphate phosphatase: NX02_03090.
- 2-trans,6-trans-Farnesal <=> Farnesoic acid. 2-trans,6-trans-Farnesal + NAD+ + H2O <=> Farnesoic acid + NADH + H+ (R08146, EC 1.2.1.3). Catalysed by aldehyde dehydrogenase (NAD+): NX02_02480, NX02_22645.
- 3-Ureidopropionate <=> beta-Alanine. 3-Ureidopropionate + H2O <=> beta-Alanine + CO2 + Ammonia (R00905, EC 3.5.1.6). Catalysed by beta-ureidopropionase / N-carbamoyl-L-amino-acid hydrolase: NX02_15060.
- (R)-3-Ureidoisobutyrate <=> (R)-3-Amino-2-methylpropanoate. (R)-3-Ureidoisobutyrate + H2O <=> (R)-3-Amino-2-methylpropanoate + CO2 + Ammonia (R04666, EC 3.5.1.6). Catalysed by beta-ureidopropionase / N-carbamoyl-L-amino-acid hydrolase: NX02_15060.
- Maleamate <=> Maleic acid. Maleic acid + Ammonia <=> Maleamate + H2O (R03540, EC 3.5.1.107). Catalysed by maleamate amidohydrolase: NX02_13740.
- Maleic acid <=> Fumarate (R01087, EC 5.2.1.1). Catalysed by maleate isomerase: NX02_13760.
- L-Threonine <=> 2-Oxobutanoate. L-Threonine <=> 2-Oxobutanoate + Ammonia (R00996, EC 4.3.1.19). Catalysed by threonine dehydratase: NX02_07760, NX02_16885, NX02_20580.
- S-Adenosyl-L-homocysteine <=> S-Ribosyl-L-homocysteine. S-Adenosyl-L-homocysteine + H2O <=> S-Ribosyl-L-homocysteine + Adenine (R00194, EC 3.2.2.9). Catalysed by adenosylhomocysteine nucleosidase: NX02_17420.
- L-Tryptophan <=> 7-Chloro-L-tryptophan. L-Tryptophan + FADH2 + Cl- + Oxygen + H+ <=> 7-Chloro-L-tryptophan + FAD + 2 H2O (R09570, EC 1.14.19.9). Catalysed by tryptophan 7-halogenase: NX02_07560, NX02_18010.
- 7,8-Dihydroneopterin 3'-triphosphate <=> 6-Pyruvoyltetrahydropterin. 7,8-Dihydroneopterin 3'-triphosphate <=> 6-Pyruvoyltetrahydropterin + Triphosphate (R04286, EC 4.2.3.12). Catalysed by 6-pyruvoyltetrahydropterin/6-carboxytetrahydropterin synthase: NX02_23060.
- Ammonia <=> L-Glutamine. ATP + L-Glutamate + Ammonia <=> ADP + Orthophosphate + L-Glutamine (R00253, EC 6.3.1.2). Catalysed by glutamine synthetase: glnA (NX02_18100).
- (2R)-3-Sulfolactate <=> 3-Sulfopyruvate. (2R)-3-Sulfolactate + NAD+ <=> 3-Sulfopyruvate + NADH + H+ (R07136, EC 1.1.1.37). Catalysed by malate dehydrogenase: NX02_16545.
- 3-Oxopropanoate <=> Acetyl-CoA. 3-Oxopropanoate + CoA + NAD+ <=> Acetyl-CoA + CO2 + NADH + H+ (R00705, EC 1.2.1.18, 1.2.1.27). Catalysed by malonate-semialdehyde dehydrogenase (acetylating) / methylmalonate-semialdehyde dehydrogenase: NX02_06260.
- 3-Oxopropanoate <=> Acetyl-CoA. 3-Oxopropanoate + CoA + NADP+ <=> Acetyl-CoA + CO2 + NADPH + H+ (R00706, EC 1.2.1.18). Catalysed by malonate-semialdehyde dehydrogenase (acetylating) / methylmalonate-semialdehyde dehydrogenase: NX02_06260.
- Palmitoyl-CoA <=> 3-Dehydrosphinganine. Palmitoyl-CoA + L-Serine <=> 3-Dehydrosphinganine + CoA + CO2 (R01281, EC 2.3.1.50). Catalysed by serine palmitoyltransferase: NX02_17780.
- 2-Hydroxy-5-carboxymethylmuconate semialdehyde <=> 5-Carboxymethyl-2-hydroxymuconate. 2-Hydroxy-5-carboxymethylmuconate semialdehyde + NAD+ + H2O <=> 5-Carboxymethyl-2-hydroxymuconate + NADH + H+ (R04418, EC 1.1.1.312, 1.2.1.60). Catalysed by 5-carboxymethyl-2-hydroxymuconic-semialdehyde dehydrogenase: NX02_13755; 2-hydroxy-4-carboxymuconate semialdehyde hemiacetal dehydrogenase: NX02_17495.
- 2-Hydroxycyclohexane-1-carbonyl-CoA <=> 2-Oxocyclohexane-1-carbonyl-CoA. 2-Hydroxycyclohexane-1-carbonyl-CoA + NAD+ <=> 2-Oxocyclohexane-1-carbonyl-CoA + NADH + H+ (R05582, EC 1.1.1.-). Catalysed by 2-hydroxycyclohexanecarboxyl-CoA dehydrogenase: NX02_14900.
- (GalNAc)2 (GlcA)1 (LIdoA)1 (S)3 <=> (GalNAc)2 (GlcA)1 (LIdoA)1 (S)2. G13041 + H2O <=> G13042 + Sulfate (R07821, EC 3.1.6.13). Catalysed by iduronate 2-sulfatase: NX02_06250.
- Acetoacetate <=> (R)-3-Hydroxybutanoate. (R)-3-Hydroxybutanoate + NAD+ <=> Acetoacetate + NADH + H+ (R01361, EC 1.1.1.30). Catalysed by 3-hydroxybutyrate dehydrogenase: NX02_22565.
- L-Serine <=> Pyruvate. L-Serine <=> Pyruvate + Ammonia (R00220, EC 4.3.1.17, 4.3.1.19). Catalysed by L-serine dehydratase: NX02_21195; threonine dehydratase: NX02_07760, NX02_16885, NX02_20580.
- 3-Aminopropanal <=> beta-Alanine. 3-Aminopropanal + NAD+ + H2O <=> beta-Alanine + NADH + H+ (R00904, EC 1.2.1.3). Catalysed by aldehyde dehydrogenase (NAD+): NX02_02480, NX02_22645.
- 8-Amino-7-(carboxyamino)nonanoate <=> Dethiobiotin. 8-Amino-7-(carboxyamino)nonanoate + ATP <=> Dethiobiotin + ADP + Orthophosphate (R12934, EC 6.3.3.3). Catalysed by dethiobiotin synthetase: NX02_05545.
- L-Histidine <=> Hercynine. L-Histidine + 3 S-Adenosyl-L-methionine + H+ <=> Hercynine + 3 S-Adenosyl-L-homocysteine (R01169, EC 2.1.1.44). Catalysed by L-histidine Nalpha-methyltransferase: NX02_16490.
- GlcNAc-pyrophosphoryldecaprenol + dTDP-L-rhamnose <=> Rhamnosyl-N-acetyl-glucosaminyl-decaprenyl diphosphate. dTDP-L-rhamnose + GlcNAc-pyrophosphoryldecaprenol <=> dTDP + Rhamnosyl-N-acetyl-glucosaminyl-decaprenyl diphosphate (R12077, EC 2.4.1.289). Catalysed by N-acetylglucosaminyl-diphospho-decaprenol L-rhamnosyltransferase: NX02_24170.
- 1D-myo-Inositol 3-phosphate <=> myo-Inositol. 1D-myo-Inositol 3-phosphate + H2O <=> myo-Inositol + Orthophosphate (R01187, EC 3.1.3.25). Catalysed by myo-inositol-1(or 4)-monophosphatase: NX02_02000, NX02_23815, NX02_25215.
- N4-Acetylaminobutanal <=> 4-Acetamidobutanoate. N4-Acetylaminobutanal + NAD+ + H2O <=> 4-Acetamidobutanoate + NADH + H+ (R05050, EC 1.2.1.3). Catalysed by aldehyde dehydrogenase (NAD+): NX02_02480, NX02_22645.
- 6-Phospho-D-gluconate <=> 2-Dehydro-3-deoxy-6-phospho-D-gluconate. 6-Phospho-D-gluconate <=> 2-Dehydro-3-deoxy-6-phospho-D-gluconate + H2O (R02036, EC 4.2.1.12). Catalysed by phosphogluconate dehydratase: NX02_03275.
- 1-Acyl-sn-glycerol 3-phosphate <=> Phosphatidate. Phosphatidate + CoA <=> 1-Acyl-sn-glycerol 3-phosphate + Acyl-CoA (R02241, EC 2.3.1.51). Catalysed by 1-acyl-sn-glycerol-3-phosphate acyltransferase: NX02_07350.
- 1,2-Diacyl-sn-glycerol <=> Triacylglycerol. Triacylglycerol + CoA <=> 1,2-Diacyl-sn-glycerol + Acyl-CoA (R02251, EC 2.3.1.20). Catalysed by wax synthase / diacylglycerol O-acyltransferase: NX02_21015.
- (S)-1-Pyrroline-5-carboxylate <=> L-Proline. L-Proline + NAD+ <=> (S)-1-Pyrroline-5-carboxylate + NADH + H+ (R01248, EC 1.5.1.2). Catalysed by pyrroline-5-carboxylate reductase: NX02_09075.
- D-glycero-alpha-D-manno-Heptose 7-phosphate <=> D-glycero-alpha-D-manno-Heptose 1,7-bisphosphate. D-glycero-alpha-D-manno-Heptose 7-phosphate + ATP <=> D-glycero-alpha-D-manno-Heptose 1,7-bisphosphate + ADP (R09770, EC 2.7.1.168). Catalysed by D-glycero-alpha-D-manno-heptose-7-phosphate kinase: NX02_24820.
- Canthaxanthin <=> Phoenicoxanthin. Canthaxanthin + 2 Reduced ferredoxin + H+ + Oxygen <=> Phoenicoxanthin + 2 Oxidized ferredoxin + H2O (R07568, EC 1.14.15.24). Catalysed by beta-carotene 3-hydroxylase: NX02_21750.
- Phoenicoxanthin <=> Astaxanthin. Phoenicoxanthin + 2 Reduced ferredoxin + H+ + Oxygen <=> Astaxanthin + 2 Oxidized ferredoxin + H2O (R07572, EC 1.14.15.24). Catalysed by beta-carotene 3-hydroxylase: NX02_21750.
- Prephenate <=> 3-(4-Hydroxyphenyl)pyruvate. Prephenate + NAD+ <=> 3-(4-Hydroxyphenyl)pyruvate + CO2 + NADH + H+ (R01728, EC 1.3.1.12). Catalysed by cyclohexadieny/prephenate dehydrogenase: NX02_07520.
- Succinate semialdehyde <=> Succinate. Succinate semialdehyde + NAD+ + H2O <=> Succinate + NADH + H+ (R00713, EC 1.2.1.16). Catalysed by succinate-semialdehyde dehydrogenase / glutarate-semialdehyde dehydrogenase: NX02_09380, NX02_p1195, NX02_p1310.
- Succinate semialdehyde <=> Succinate. Succinate semialdehyde + NADP+ + H2O <=> Succinate + NADPH + H+ (R00714, EC 1.2.1.16, 1.2.1.79). Catalysed by succinate-semialdehyde dehydrogenase / glutarate-semialdehyde dehydrogenase: NX02_09380, NX02_p1195, NX02_p1310.
- L-Arogenate <=> L-Tyrosine. L-Arogenate + NAD+ <=> L-Tyrosine + CO2 + NADH + H+ (R00732, EC 1.3.1.43). Catalysed by cyclohexadieny/prephenate dehydrogenase: NX02_07520.
- alpha-D-Glucose 6-phosphate <=> D-Glucose 1-phosphate. D-Glucose 1-phosphate <=> alpha-D-Glucose 6-phosphate (R00959, EC 5.4.2.2). Catalysed by phosphoglucomutase: NX02_14005.
- Phthalate <=> cis-4,5-Dihydroxycyclohexa-1(6),2-diene-1,2-dicarboxylate. Phthalate + Oxygen + NADH + H+ <=> cis-4,5-Dihydroxycyclohexa-1(6),2-diene-1,2-dicarboxylate + NAD+ (R03630, EC 1.14.12.7). Catalysed by phthalate 4,5-dioxygenase: NX02_22625.
- L-Ornithine <=> D-Ornithine (R00672, EC 5.1.1.10). Catalysed by amino-acid racemase: NX02_26685.
- L-Arogenate <=> L-Phenylalanine. L-Arogenate <=> L-Phenylalanine + H2O + CO2 (R00691, EC 4.2.1.51). Catalysed by prephenate dehydratase: NX02_24605.
- 6-Dehydro-D-glucose <=> D-Glucose. D-Glucose + NADP+ <=> 6-Dehydro-D-glucose + NADPH + H+ (R12997, EC 1.1.1.432). Catalysed by 6-dehydroglucose reductase: NX02_20210.
- L-Ornithine <=> Putrescine. L-Ornithine <=> Putrescine + CO2 (R00670, EC 4.1.1.17). Catalysed by ornithine decarboxylase: NX02_16890.
- Starch <=> D-Glucose 1-phosphate. Starch + Orthophosphate <=> Amylose + D-Glucose 1-phosphate (R02111, EC 2.4.1.1). Catalysed by 4-alpha-glucanotransferase: NX02_08370.
- D-Glucose 1-phosphate <=> D-Glucose 6-phosphate (R08639, EC 5.4.2.2). Catalysed by phosphoglucomutase: NX02_14005.
- D-Arginine <=> 5-Guanidino-2-oxopentanoate. D-Arginine + Acceptor + H2O <=> 5-Guanidino-2-oxopentanoate + Ammonia + Reduced acceptor (R11018, EC 1.4.99.6). Catalysed by D-arginine dehydrogenase: NX02_04735.
- UDP-N-acetyl-alpha-D-glucosamine <=> UDP-N-acetyl-D-mannosamine (R00420, EC 5.1.3.14). Catalysed by UDP-N-acetylglucosamine 2-epimerase (non-hydrolysing): NX02_10980.
- Hexadecanoic acid <=> Palmitoyl-CoA. ATP + Hexadecanoic acid + CoA <=> AMP + Palmitoyl-CoA + Diphosphate (R01280, EC 6.2.1.3). Catalysed by long-chain-fatty-acid---CoA ligase: NX02_02380, NX02_18810, NX02_20690, NX02_24660.
- Ubiquinone + NADH + H+ => Ubiquinol + NAD+. Ubiquinone + NADH + H+ + 4 H+ <=> Ubiquinol + NAD+ + 4 H+ (R11945, EC 7.1.1.2). Catalysed by NADH-quinone oxidoreductase subunit A: NX02_23805; NADH-quinone oxidoreductase subunit B: NX02_23800; NADH-quinone oxidoreductase subunit C: NX02_23795; NADH-quinone oxidoreductase subunit D: NX02_23790; NADH-quinone oxidoreductase subunit E: NX02_23780; NADH-quinone oxidoreductase subunit F: NX02_23775; NADH-quinone oxidoreductase subunit G: NX02_23765; NADH-quinone oxidoreductase subunit H: NX02_23760; NADH-quinone oxidoreductase subunit I: NX02_23755; NADH-quinone oxidoreductase subunit J: NX02_23750; NADH-quinone oxidoreductase subunit K: NX02_23745; NADH-quinone oxidoreductase subunit L: NX02_23740; NADH-quinone oxidoreductase subunit M: NX02_23735; NADH-quinone oxidoreductase subunit N: NX02_23730.
- D-Ribose 5-phosphate <=> 5-Phospho-alpha-D-ribose 1-diphosphate. ATP + D-Ribose 5-phosphate <=> AMP + 5-Phospho-alpha-D-ribose 1-diphosphate (R01049, EC 2.7.6.1). Catalysed by ribose-phosphate pyrophosphokinase: NX02_28010, NX02_p0700.
- 2-Oxoadipate <=> Glutaryl-CoA. 2-Oxoadipate + CoA + NAD+ <=> Glutaryl-CoA + CO2 + NADH + H+ (R01933, EC 1.2.1.-). Catalysed by dihydrolipoyl dehydrogenase: NX02_16520, NX02_20520; 2-oxoglutarate dehydrogenase E2 component (dihydrolipoamide succinyltransferase): NX02_16525.
- Malonyl-[acyl-carrier protein] + Hexadecanoyl-[acp] <=> 3-Oxostearoyl-[acp]. Hexadecanoyl-[acp] + Malonyl-[acyl-carrier protein] <=> 3-Oxostearoyl-[acp] + Acyl-carrier protein + CO2 (R07762, EC 2.3.1.179). Catalysed by 3-oxoacyl-[acyl-carrier-protein] synthase II: NX02_11590.
- 3-Oxostearoyl-[acp] <=> (3R)-3-Hydroxyoctadecanoyl-[acyl-carrier protein]. 3-Oxostearoyl-[acp] + NADPH + H+ <=> (3R)-3-Hydroxyoctadecanoyl-[acyl-carrier protein] + NADP+ (R07763, EC 1.1.1.100). Catalysed by 3-oxoacyl-[acyl-carrier protein] reductase: NX02_03085, NX02_05125, NX02_07870, NX02_07885, NX02_08780, NX02_10545, NX02_11600, NX02_12315, NX02_14715, NX02_14800, NX02_18580, NX02_18585, NX02_22610, NX02_23010, NX02_26635.
- (3R)-3-Hydroxyoctadecanoyl-[acyl-carrier protein] <=> (2E)-Octadecenoyl-[acp]. (3R)-3-Hydroxyoctadecanoyl-[acyl-carrier protein] <=> (2E)-Octadecenoyl-[acp] + H2O (R07764, EC 2.3.1.-, 4.2.1.-). Catalysed by 3-hydroxyacyl-[acyl-carrier-protein] dehydratase: NX02_14325.
- (2E)-Octadecenoyl-[acp] <=> Octadecanoyl-[acyl-carrier protein]. (2E)-Octadecenoyl-[acp] + NADH + H+ <=> Octadecanoyl-[acyl-carrier protein] + NAD+ (R07765, EC 1.3.1.9). Catalysed by enoyl-[acyl-carrier protein] reductase I: NX02_02285, NX02_02715, NX02_09570, NX02_20865, NX02_27450; enoyl-[acyl-carrier protein] reductase II: NX02_21160.
- Retinol <=> Retinal. Retinol + NAD+ <=> Retinal + NADH + H+ (R02124, EC 1.1.1.1). Catalysed by S-(hydroxymethyl)glutathione dehydrogenase / alcohol dehydrogenase: NX02_01665, NX02_17855; alcohol dehydrogenase, propanol-preferring: NX02_01850, NX02_02220, NX02_05995, NX02_09375, NX02_09395, NX02_p0855, NX02_p1200, NX02_p1305.
- Links beta-Carotene and Zeaxanthin. beta-Carotene + 4 Reduced ferredoxin + 2 H+ + 2 Oxygen <=> Zeaxanthin + 4 Oxidized ferredoxin + 2 H2O (R09747, EC 1.14.15.24). Catalysed by beta-carotene 3-hydroxylase: NX02_21750.
- CoA <=> Acyl-carrier protein. CoA + Apo-[acyl-carrier protein] <=> Adenosine 3',5'-bisphosphate + Acyl-carrier protein (R01625, EC 2.7.8.7, 2.7.8.-). Catalysed by holo-[acyl-carrier protein] synthase: NX02_27350; 4'-phosphopantetheinyl transferase: NX02_16620.
- Pantetheine 4'-phosphate <=> Dephospho-CoA. Dephospho-CoA + H2O <=> Pantetheine 4'-phosphate + AMP (R03036, EC 3.6.1.9). Catalysed by nucleoside triphosphate diphosphatase: NX02_11070.
- Acetoacetyl-CoA <=> Acetoacetate. Succinyl-CoA + Acetoacetate <=> Succinate + Acetoacetyl-CoA (R00410, EC 2.8.3.5). Catalysed by 3-oxoacid CoA-transferase subunit A: NX02_06780; 3-oxoacid CoA-transferase subunit B: NX02_06790.
- Acetoacetyl-CoA <=> (S)-3-Hydroxybutanoyl-CoA. (S)-3-Hydroxybutanoyl-CoA + NADP+ <=> Acetoacetyl-CoA + NADPH + H+ (R01976, EC 1.1.1.157). Catalysed by 3-hydroxybutyryl-CoA dehydrogenase: NX02_02550, NX02_07840, NX02_09670.
- (R)-3-Hydroxybutanoyl-CoA <=> Poly-beta-hydroxybutyrate. n (R)-3-Hydroxybutanoyl-CoA <=> Poly-beta-hydroxybutyrate + n CoA (R04254, EC 2.3.1.304). Catalysed by poly[(R)-3-hydroxyalkanoate] polymerase subunit PhaC: NX02_00055, NX02_02300, NX02_02730, NX02_09265, NX02_09550, NX02_20850, NX02_22525, NX02_28650.
- Poly-beta-hydroxybutyrate <=> (R)-3-((R)-3-Hydroxybutanoyloxy)butanoate. Poly-beta-hydroxybutyrate + H2O <=> Poly[(R)-3-hydroxybutanoate]x + (R)-3-((R)-3-Hydroxybutanoyloxy)butanoate (R05118, EC 3.1.1.75). Catalysed by poly(3-hydroxybutyrate) depolymerase: NX02_03385, NX02_23675.
- Episterol <=> 5,7,24(28)-Ergostatrienol. Episterol + 2 Ferrocytochrome b5 + Oxygen + 2 H+ <=> 5,7,24(28)-Ergostatrienol + 2 Ferricytochrome b5 + 2 H2O (R07505). Catalysed by Delta7-sterol 5-desaturase: NX02_00960.
- Propanoyl-CoA <=> Propanoyl phosphate. Propanoyl-CoA + Orthophosphate <=> Propanoyl phosphate + CoA (R00921, EC 2.3.1.8). Catalysed by phosphate acetyltransferase: NX02_02295, NX02_02725, NX02_09260, NX02_09555, NX02_20855, NX02_p1075.
- Propanoyl-CoA <=> 2-Methylacetoacetyl-CoA. Propanoyl-CoA + Acetyl-CoA <=> CoA + 2-Methylacetoacetyl-CoA (R00927, EC 2.3.1.16). Catalysed by acetyl-CoA acyltransferase: NX02_06335, NX02_14780, NX02_14815, NX02_02395, NX02_11930, NX02_20695.
- Propanoyl-CoA <=> Enzyme N6-(S-propyldihydrolipoyl)lysine. Propanoyl-CoA + Enzyme N6-(dihydrolipoyl)lysine <=> CoA + Enzyme N6-(S-propyldihydrolipoyl)lysine (R10998, EC 2.3.1.168). Catalysed by 2-oxoisovalerate dehydrogenase E2 component (dihydrolipoyl transacylase): NX02_27210.
- 2,5-Dichloro-4-oxohex-2-enedioate <=> 2,5-Dichloro-carboxymethylenebut-2-en-4-olide. 2,5-Dichloro-carboxymethylenebut-2-en-4-olide + H2O <=> 2,5-Dichloro-4-oxohex-2-enedioate (R06835, EC 3.1.1.45). Catalysed by carboxymethylenebutenolidase: NX02_25405.
- L-Glutamate <=> L-Glutamine. L-Glutamine + H2O <=> L-Glutamate + Ammonia (R00256, EC 3.5.1.2, 6.3.5.5). Catalysed by glutaminase: NX02_28885; carbamoyl-phosphate synthase large subunit: NX02_00260; carbamoyl-phosphate synthase small subunit: NX02_00255; phosphoribosylformylglycinamidine synthase subunit PurQ / glutaminase: NX02_14565.
- L-Glutamate <=> D-Glutamate (R00260, EC 5.1.1.3). Catalysed by glutamate racemase: NX02_29705.
- 2-Oxoglutarate <=> L-Glutamate. 2 L-Glutamate + NADP+ <=> L-Glutamine + 2-Oxoglutarate + NADPH + H+ (R00114, EC 1.4.1.13). Catalysed by glutamate synthase (NADPH) large chain: NX02_23090; glutamate synthase (NADPH) small chain: NX02_23080.
- L-Glutamate <=> (S)-1-Pyrroline-5-carboxylate. (S)-1-Pyrroline-5-carboxylate + NAD+ + 2 H2O <=> L-Glutamate + NADH + H+ (R00707, EC 1.2.1.88). Catalysed by RHH-type transcriptional regulator, proline utilization regulon repressor / proline dehydrogenase / delta 1-pyrroline-5-carboxylate dehydrogenase: NX02_27245.
- 2-Oxoglutarate <=> L-Glutamate. L-Glutamate + NAD+ + H2O <=> 2-Oxoglutarate + Ammonia + NADH + H+ (R00243, EC 1.4.1.2). Catalysed by glutamate dehydrogenase: NX02_23690.
- (4R)-4-Hydroxy-2-oxoglutarate <=> L-erythro-4-Hydroxyglutamate. L-erythro-4-Hydroxyglutamate + 2-Oxoglutarate <=> (4R)-4-Hydroxy-2-oxoglutarate + L-Glutamate (R05052, EC 2.6.1.1). Catalysed by aspartate aminotransferase: NX02_04880, NX02_28505.
- L-erythro-4-Hydroxyglutamate <=> L-1-Pyrroline-3-hydroxy-5-carboxylate. L-1-Pyrroline-3-hydroxy-5-carboxylate + NAD+ + 2 H2O <=> L-erythro-4-Hydroxyglutamate + NADH + H+ (R04444, EC 1.2.1.88). Catalysed by RHH-type transcriptional regulator, proline utilization regulon repressor / proline dehydrogenase / delta 1-pyrroline-5-carboxylate dehydrogenase: NX02_27245.
- L-erythro-4-Hydroxyglutamate <=> L-1-Pyrroline-3-hydroxy-5-carboxylate. L-1-Pyrroline-3-hydroxy-5-carboxylate + NADP+ + 2 H2O <=> L-erythro-4-Hydroxyglutamate + NADPH + H+ (R04445, EC 1.2.1.88). Catalysed by RHH-type transcriptional regulator, proline utilization regulon repressor / proline dehydrogenase / delta 1-pyrroline-5-carboxylate dehydrogenase: NX02_27245.
- L-erythro-4-Hydroxyglutamate <=> L-4-Hydroxyglutamate semialdehyde. L-erythro-4-Hydroxyglutamate + NADH + H+ <=> L-4-Hydroxyglutamate semialdehyde + NAD+ + H2O (R05051, EC 1.2.1.88). Catalysed by RHH-type transcriptional regulator, proline utilization regulon repressor / proline dehydrogenase / delta 1-pyrroline-5-carboxylate dehydrogenase: NX02_27245.
- Hydroxypyruvate <=> 2-Hydroxy-3-oxopropanoate (R01394, EC 5.3.1.22). Catalysed by hydroxypyruvate isomerase: NX02_03585, NX02_17280.
- Glycine <=> L-Threonine. L-Threonine <=> Glycine + Acetaldehyde (R00751, EC 4.1.2.48). Catalysed by threonine aldolase: NX02_11330, NX02_26005.
- alpha-Aminopropiononitrile <=> Alanine. alpha-Aminopropiononitrile + 2 H2O <=> Alanine + Ammonia (R03542, EC 3.5.5.1). Catalysed by nitrilase: NX02_11400.
- gamma-Amino-gamma-cyanobutanoate <=> Glutamate. gamma-Amino-gamma-cyanobutanoate + 2 H2O <=> Glutamate + Ammonia (R01887, EC 3.5.5.1). Catalysed by nitrilase: NX02_11400.
- Pyruvate <=> (S)-Lactate. (S)-Lactate + 2 Ferricytochrome c <=> Pyruvate + 2 Ferrocytochrome c + 2 H+ (R00196, EC 1.1.2.3). Catalysed by L-lactate dehydrogenase (cytochrome): lldD (NX02_08745).
- Acetate <=> Acetyl-CoA. ATP + Acetate + CoA <=> ADP + Acetyl-CoA + Orthophosphate (R00229, EC 6.2.1.13). Catalysed by acetate---CoA ligase (ADP-forming): NX02_02985.
- Acetate <=> Acetyl adenylate. ATP + Acetate <=> Diphosphate + Acetyl adenylate (R00316, EC 6.2.1.1). Catalysed by acetyl-CoA synthetase: NX02_10680.
- Acetyl adenylate <=> Acetyl-CoA. Acetyl adenylate + CoA <=> AMP + Acetyl-CoA (R00236, EC 6.2.1.1). Catalysed by acetyl-CoA synthetase: NX02_10680.
- Acetaldehyde <=> Acetate. Acetaldehyde + NAD+ + H2O <=> Acetate + NADH + H+ (R00710, EC 1.2.1.3). Catalysed by aldehyde dehydrogenase (NAD+): NX02_02480, NX02_22645.
- Acetaldehyde <=> Acetate. Acetaldehyde + NADP+ + H2O <=> Acetate + NADPH + H+ (R00711, EC 1.2.1.-). Catalysed by aldehyde dehydrogenase: NX02_11300, NX02_p0860.
- alpha-D-Ribose 1,2-cyclic phosphate 5-phosphate <=> D-Ribose 1,5-bisphosphate. alpha-D-Ribose 1,2-cyclic phosphate 5-phosphate + H2O <=> D-Ribose 1,5-bisphosphate (R10205, EC 3.1.4.55). Catalysed by phosphoribosyl 1,2-cyclic phosphate phosphodiesterase: NX02_12760.
- Acetyl phosphate <=> Acetate. Acetyl phosphate + H2O <=> Acetate + Orthophosphate (R00317, EC 3.6.1.7). Catalysed by acylphosphatase: NX02_27150.
- Pyruvate <=> Acetyl-CoA. Pyruvate + CoA + NAD+ <=> Acetyl-CoA + CO2 + NADH + H+ (R00209, EC 1.2.1.104). Catalysed by pyruvate dehydrogenase E1 component subunit alpha: NX02_15380; pyruvate dehydrogenase E1 component subunit beta: NX02_15375; dihydrolipoyl dehydrogenase: NX02_16520, NX02_20520; pyruvate dehydrogenase E2 component (dihydrolipoyllysine-residue acetyltransferase): NX02_20525.
- Pyruvate <=> (R)-Lactate. (R)-Lactate + NAD+ <=> Pyruvate + NADH + H+ (R00704, EC 1.1.1.28). Catalysed by D-lactate dehydrogenase (quinone): NX02_17295; D-lactate dehydrogenase: NX02_09010.
- Pyruvate <=> L-Cysteine. L-Cysteine + H2O <=> Hydrogen sulfide + Pyruvate + Ammonia (R00782, EC 4.4.1.13). Catalysed by cysteine-S-conjugate beta-lyase: NX02_14020.
- L-Cystine <=> Thiocysteine. L-Cystine + H2O <=> Pyruvate + Ammonia + Thiocysteine (R02408, EC 4.4.1.13). Catalysed by cysteine-S-conjugate beta-lyase: NX02_14020.
- L-Cysteate <=> 3-Sulfopyruvate. L-Cysteate + 2-Oxoglutarate <=> 3-Sulfopyruvate + L-Glutamate (R02433, EC 2.6.1.1). Catalysed by aspartate aminotransferase: NX02_04880, NX02_28505.
- D-Alanine <=> D-Alanyl-D-alanine. ATP + 2 D-Alanine <=> ADP + Orthophosphate + D-Alanyl-D-alanine (R01150, EC 6.3.2.4). Catalysed by D-alanine-D-alanine ligase: NX02_00755.
- Pyruvate <=> Mercaptopyruvate. Mercaptopyruvate + Thioredoxin <=> Hydrogen sulfide + Pyruvate + Thioredoxin disulfide (R03105, EC 2.8.1.2). Catalysed by thiosulfate/3-mercaptopyruvate sulfurtransferase: NX02_14025.
- L-Cysteine <=> D-Cysteine (R00903, EC 5.1.1.10). Catalysed by amino-acid racemase: NX02_26685.
- Pyruvate <=> Acetate. Pyruvate + Ubiquinone + H2O <=> Acetate + Ubiquinol + CO2 (R03145, EC 1.2.5.1). Catalysed by pyruvate dehydrogenase (quinone): NX02_12320.
- 3-Sulfinylpyruvate <=> 3-Sulfino-L-alanine. 3-Sulfino-L-alanine + 2-Oxoglutarate <=> 3-Sulfinylpyruvate + L-Glutamate (R02619, EC 2.6.1.1). Catalysed by aspartate aminotransferase: NX02_04880, NX02_28505.
- L-Cysteine + [Enzyme]-cysteine <=> [Enzyme]-S-sulfanylcysteine. [Enzyme]-cysteine + L-Cysteine <=> [Enzyme]-S-sulfanylcysteine + L-Alanine (R07460, EC 2.8.1.7). Catalysed by cysteine desulfurase: NX02_04950, NX02_04955.
- Pyruvate <=> (R)-Lactate. (R)-Lactate + Quinone <=> Pyruvate + Hydroquinone (R11591, EC 1.1.5.12). Catalysed by D-lactate dehydrogenase (quinone): NX02_17295.
- Mercaptopyruvate <=> L-Cysteine. L-Cysteine + 2-Oxoglutarate <=> Mercaptopyruvate + Glutamate (R00896, EC 2.6.1.1). Catalysed by aspartate aminotransferase: NX02_04880, NX02_28505.
- Phosphoenolpyruvate <=> Pyruvate. Nucleoside triphosphate + Pyruvate <=> NDP + Phosphoenolpyruvate (R02320, EC 2.7.1.40). Catalysed by pyruvate kinase: NX02_29095.
- Oxaloacetate <=> L-Aspartate. L-Aspartate + H2O + Oxygen <=> Oxaloacetate + Ammonia + Hydrogen peroxide (R00357, EC 1.4.3.16). Catalysed by L-aspartate oxidase: NX02_22880.
- Glyoxylate <=> Glycolate. Glycolate + NAD+ <=> Glyoxylate + NADH + H+ (R00717, EC 1.1.1.26). Catalysed by glyoxylate reductase: NX02_13380.
- 2-Oxoglutarate <=> Succinyl-CoA. 2-Oxoglutarate + CoA + NAD+ <=> Succinyl-CoA + CO2 + NADH + H+ (R08549, EC 1.2.1.105). Catalysed by 2-oxoglutarate dehydrogenase E1 component: sucA; dihydrolipoyl dehydrogenase: NX02_16520, NX02_20520; 2-oxoglutarate dehydrogenase E2 component (dihydrolipoamide succinyltransferase): NX02_16525.
- D-Glutamate <=> D-Glutamine. D-Glutamine + H2O <=> D-Glutamate + Ammonia (R01579, EC 3.5.1.2). Catalysed by glutaminase: NX02_28885; phosphoribosylformylglycinamidine synthase subunit PurQ / glutaminase: NX02_14565.
- L-Glutamine <=> D-Glutamine (R00579, EC 5.1.1.10). Catalysed by amino-acid racemase: NX02_26685.
- 2-Methylpropanoyl-CoA <=> 2-Methylprop-2-enoyl-CoA. 2-Methylpropanoyl-CoA + Acceptor <=> 2-Methylprop-2-enoyl-CoA + Reduced acceptor (R02661, EC 1.3.8.7). Catalysed by acyl-CoA dehydrogenase: NX02_06280, NX02_06330, NX02_06365, NX02_17850.
- 2-Methylprop-2-enoyl-CoA <=> (S)-3-Hydroxyisobutyryl-CoA. 2-Methylprop-2-enoyl-CoA + H2O <=> (S)-3-Hydroxyisobutyryl-CoA (R04224, EC 4.2.1.17). Catalysed by enoyl-CoA hydratase: NX02_06410, NX02_08160.
- (S)-3-Hydroxyisobutyrate <=> (S)-Methylmalonate semialdehyde. (S)-3-Hydroxyisobutyrate + NAD+ <=> (S)-Methylmalonate semialdehyde + NADH + H+ (R05066, EC 1.1.1.31). Catalysed by 3-hydroxyisobutyrate dehydrogenase: NX02_06415, NX02_08165.
- (S)-Methylmalonate semialdehyde <=> Propanoyl-CoA. (S)-Methylmalonate semialdehyde + CoA + NAD+ <=> Propanoyl-CoA + CO2 + NADH + H+ (R00935, EC 1.2.1.27). Catalysed by malonate-semialdehyde dehydrogenase (acetylating) / methylmalonate-semialdehyde dehydrogenase: NX02_06260.
- (S)-Methylmalonate semialdehyde <=> Methylmalonate. (S)-Methylmalonate semialdehyde + NAD+ + H2O <=> Methylmalonate + NADH + H+ (R03869, EC 1.2.1.3). Catalysed by aldehyde dehydrogenase (NAD+): NX02_02480, NX02_22645.
